AGORA2 Staphylococcus epidermidis VCU123: Fatty acid biosynthesis
Organism: Staphylococcus epidermidis VCU123
3 reactions and 3 genes.

reaction | equation | compartment | EC | gene rule | PMID
3-Hydroxy-OPC4-CoA :NAD+ Oxidoreductase | 3-Hydroxy-OPC4-CoA + NAD+ ⇌ 3-Oxo-OPC4-CoA + H+ + NADH | cytosol | - | SEVCU123_RS09700 or SEVCU123_RS09255 or EQW00_RS03020 | -
3-Hydroxy-OPC6-CoA:NAD+ Oxidoreductase | 3-Hydroxy-OPC6-CoA + NAD+ ⇌ 3-Oxo-OPC6-CoA + H+ + NADH | cytosol | - | EQW00_RS03020 or SEVCU123_RS09255 or SEVCU123_RS09700 | -
3-Hydroxy-OPC8-CoA:NAD+ Oxidoreductase | 3-Hydroxy-OPC8-CoA + NAD+ ⇌ 3-Oxo-OPC8-CoA + H+ + NADH | cytosol | - | SEVCU123_RS09255 or SEVCU123_RS09700 or EQW00_RS03020 | -